Retinol metabolism in Paracoccus denitrificans
Subsystem of Paracoccus_lumpedNitrification_completeMedia (Riemer1818/cattlelyst_models_2021), a genome-scale metabolic model of Paracoccus denitrificans. It holds 5 reactions and 10 genes.
The model file names no subsystems; reactions are grouped by the subsystem or pathway that their identifiers have in BiGG, VMH, KEGG or MetaCyc, so a group may be only a fragment of its pathway.

1. Palmitoyl-CoA:retinol O-acyltransferase, EC 2.3.1.76
   Palmitoyl-CoA + 11-cis-Retinol <=> CoA + 11-cis-Retinyl palmitate  (cytosol_0)
   Genes: fig|266.10.peg.1156 or fig|266.10.peg.901 or fig|266.10.peg.189 or fig|266.10.peg.3408

2. Palmitoyl-CoA:retinol O-acyltransferase, EC 2.3.1.76
   Palmitoyl-CoA + Retinol <=> CoA + Retinol palmitate  (cytosol_0)
   Genes: fig|266.10.peg.3408 or fig|266.10.peg.1156 or fig|266.10.peg.901 or fig|266.10.peg.189

3. Retinyl-palmitate palmitohydrolase, EC 3.1.1.-, 3.1.1.1, 3.1.1.21
   H2O + Retinol palmitate <=> H+ + Palmitate + Retinol  (cytosol_0)
   Genes: fig|266.10.peg.2512

4. Acyl-CoA:retinol O-acyltransferase, EC 2.3.1.76
   Retinol + Acyl-CoA <=> CoA + H+ + Retinyl ester  (cytosol_0)
   Genes: fig|266.10.peg.3408 or fig|266.10.peg.189 or fig|266.10.peg.901 or fig|266.10.peg.1156

5. Retinol:NAD+ oxidoreductase, EC 1.1.1.1, 1.1.1.105
   NAD + Retinol <=> NADH + H+ + Retinal  (cytosol_0)
   Genes: fig|266.10.peg.2967 or fig|266.10.peg.3019 or fig|266.10.peg.158 or fig|266.10.peg.3258 or fig|266.10.peg.5147